Purine synthesis in Salmonella enterica subsp enterica serovar Agona str 03 O 05
Subsystem of AGORA2 Salmonella enterica subsp enterica serovar Agona str 03 O 05, a genome-scale metabolic model of Salmonella enterica subsp enterica serovar Agona str 03 O 05, version 2.01. It holds 13 reactions and 13 genes.

1. adenylsuccinate lyase, EC 4.3.2.2
   N6-(1,2-Dicarboxyethyl)-AMP <=> AMP + Fumarate  (cytosol)
   Genes: (WP_000423763.1 or SA03_RS19825) or (WP_000423763.1 or SA03_RS19825)
   Rhea 16856; KEGG R01083; MetaNetX MNXR95493

2. adenylosuccinate lyase, EC 4.3.2.2
   (S)-2-[5-Amino-1-(5-phospho-D-ribosyl)imidazole-4-carboxamido]succinate <=> 5-Amino-1-(5-Phospho-D-ribosyl)imidazole-4-carboxamide + Fumarate  (cytosol)
   Genes: (WP_000423763.1 or SA03_RS19825) or (SA03_RS19825 or WP_000423763.1)
   MetaNetX MNXR95494

3. Phosphoribosylaminoimidazolecarboxamide Formyltransferase, EC 2.1.2.3
   10-Formyltetrahydrofolate + 5-Amino-1-(5-Phospho-D-ribosyl)imidazole-4-carboxamide <=> 5-Formamido-1-(5-phospho-D-ribosyl)imidazole-4-carboxamide + 5,6,7,8-Tetrahydrofolate  (cytosol)
   Genes: 1265636.3.4863_12.peg
   Rhea 22195; KEGG R04560; MetaNetX MNXR95639

4. IMP Cyclohydrolase, EC 2.1.2.3, 3.5.4.10
   H2O + IMP <=> 5-Formamido-1-(5-phospho-D-ribosyl)imidazole-4-carboxamide  (cytosol)
   Genes: 1265636.3.4863_12.peg
   Rhea 18448; KEGG R01127; MetaNetX MNXR100783

5. Glutamine Phosphoribosyldiphosphate Amidotransferase, EC 2.4.2.14
   L-glutamine + H2O + 5-Phospho-alpha-D-ribose 1-diphosphate => L-glutamate + Diphosphate + 5-Phospho-beta-D-ribosylamine  (cytosol)
   Genes: 1265636.3.3138.peg
   Rhea 14908; KEGG R01072; MetaNetX MNXR100287

6. phosphoribosylglycinamide synthetase, EC 6.3.4.13
   ATP + Glycine + 5-Phospho-beta-D-ribosylamine => ADP + N1-(5-Phospho-D-ribosyl)glycinamide + H+ + phosphate  (cytosol)
   Genes: 1265636.3.4864.peg
   MetaNetX MNXR69784

7. phosphoribosylglycinamide formyltransferase, irreversible, EC 2.1.2.2
   10-Formyltetrahydrofolate + N1-(5-Phospho-D-ribosyl)glycinamide => N2-Formyl-N1-(5-phospho-D-ribosyl)glycinamide + H+ + 5,6,7,8-Tetrahydrofolate  (cytosol)
   Genes: 1265636.3.2558_3.peg
   MetaNetX MNXR2551

8. Phosphoribosylformylglycinamidine Synthase, EC 6.3.5.3
   ATP + N2-Formyl-N1-(5-phospho-D-ribosyl)glycinamide + L-glutamine + H2O => ADP + 2-(Formamido)-N1-(5-phospho-D-ribosyl)acetamidine + L-glutamate + H+ + phosphate  (cytosol)
   Genes: 1265636.3.3885_5_6.peg or 1265636.3.3885_5_6.peg
   MetaNetX MNXR103165

9. phosphoribosylaminoimidazole synthase, EC 6.3.3.1
   ATP + 2-(Formamido)-N1-(5-phospho-D-ribosyl)acetamidine => ADP + 5-amino-1-(5-phospho-D-ribosyl)imidazole + 2 H+ + phosphate  (cytosol)
   Genes: 1265636.3.2557_8.peg
   MetaNetX MNXR103157

10. Phosphoribosylaminoimidazole carboxylase, EC 4.1.1.21
   5-amino-1-(5-phospho-D-ribosyl)imidazole + ATP + Bicarbonate => 5-amino-1-(5-phospho-D-ribosyl)imidazole-4-carboxylate + ADP + H+ + phosphate  (cytosol)
   Genes: 1265636.3.1931_15.peg
   MetaNetX MNXR79878

11. phosphoribosylaminoimidazolesuccinocarboxamide synthase, EC 6.3.2.6
   5-amino-1-(5-phospho-D-ribosyl)imidazole-4-carboxylate + L-aspartate + ATP => (S)-2-[5-Amino-1-(5-phospho-D-ribosyl)imidazole-4-carboxamido]succinate + ADP + H+ + phosphate  (cytosol)
   Genes: 1265636.3.2542_10.peg
   MetaNetX MNXR103158

12. GAR transformylase-T, EC 2.1.2.-
   ATP + Formate + N1-(5-Phospho-D-ribosyl)glycinamide => ADP + N2-Formyl-N1-(5-phospho-D-ribosyl)glycinamide + H+ + phosphate  (cytosol)
   Genes: SA03_RS13015 or WP_000173431.1
   MetaNetX MNXR2552

13. Insosine Kinase, EC 2.7.1.73
   ATP + Inosine => ADP + H+ + IMP  (cytosol)
   Genes: SA03_RS16090
   Rhea 21143; KEGG R01131; MetaNetX MNXR100845

Genes: WP_000423763.1, SA03_RS19825, 1265636.3.4863_12.peg, 1265636.3.1931_15.peg, 1265636.3.2558_3.peg, SA03_RS13015, WP_000173431.1, 1265636.3.3138.peg, SA03_RS16090, 1265636.3.4864.peg, 1265636.3.2557_8.peg, 1265636.3.2542_10.peg, 1265636.3.3885_5_6.peg